A KEGG organism pathway
Organism: Xanthomonas oryzae pv. oryzicola CFBP7342 (Prokaryotes > Bacteria > other Gammaproteobacteria > Xanthomonas)
Genes are placed on KEGG's reference pathway by orthology. The organism may not use every step.
Only part of this genome's gene assignments is listed here.

Interactions and regulation (reference wiring, genes placed by orthology)
BE73_16240 [ptsI] activates BE73_09295 [fruB] by phosphorylation.
BE73_09295 [fruB] activates BE73_09285 [fruA] by phosphorylation.
D-Mannose is linked to BE73_16230 [manXa] (relation type not given).
BE73_16230 [manXa] is linked to D-Mannose 6-phosphate (relation type not given).
BE73_09290 [fruK] is linked to beta-D-Fructose 1,6-bisphosphate (relation type not given).

Genes
BE73_09290: 1-phosphofructokinase [K00882; EC 2.7.1.56]
BE73_09285: PTS fructose transporter subunit IIBC [K02770; EC 2.7.1.202]
BE73_16230: PTS system fructose IIA component family protein [K02793; EC 2.7.1.191]
BE73_16240: phosphoenolpyruvate-protein phosphotransferase [K08483; EC 2.7.3.9]
BE73_09295: PTS fructose transporter subunit IIA [K23993; EC 2.7.3.9, 2.7.1.202]

Name of this pathway: Phosphotransferase system (PTS) - Xanthomonas oryzae pv. oryzicola CFBP7342
KEGG pathway xoz02060
Class: Environmental Information Processing > Membrane transport
